# Biosynthesis of nucleotide sugars - Nicotiana attenuata (coyote tobacco)
KEGG pathway nau01250
Organism: Nicotiana attenuata (coyote tobacco) (Eukaryotes > Plants > Eudicots > Nightshade family)
Derived from the reference map by orthology, which does not show that the pathway is active here.
Class: Pathway map

UDP-GlcNAc biosynthesis, eukaryotes, Fru-6P => UDP-GlcNAc (module M00892, complete in this genome)
Step 1: D-Fructose 6-phosphate => D-Glucosamine 6-phosphate. L-Glutamine + D-Fructose 6-phosphate <=> L-Glutamate + D-Glucosamine 6-phosphate (R00768, EC 2.6.1.16). Catalysed by glutamine---fructose-6-phosphate transaminase (isomerizing): 109215419, 109218988.
Step 2: D-Glucosamine 6-phosphate => N-Acetyl-D-glucosamine 6-phosphate. Acetyl-CoA + D-Glucosamine 6-phosphate <=> CoA + N-Acetyl-D-glucosamine 6-phosphate (R02058, EC 2.3.1.4). Catalysed by glucosamine-phosphate N-acetyltransferase: 109207352.
Step 3: N-Acetyl-D-glucosamine 6-phosphate <=> N-Acetyl-alpha-D-glucosamine 1-phosphate (R08193, EC 5.4.2.3). Catalysed by phosphoacetylglucosamine mutase: 109231349.
Step 4: N-Acetyl-alpha-D-glucosamine 1-phosphate => UDP-N-acetyl-alpha-D-glucosamine. UTP + N-Acetyl-alpha-D-glucosamine 1-phosphate <=> Diphosphate + UDP-N-acetyl-alpha-D-glucosamine (R00416, EC 2.7.7.23). Catalysed by UDP-N-acetylglucosamine/UDP-N-acetylgalactosamine diphosphorylase: 109209922.

UDP-Glc biosynthesis, Glc => UDP-Glc (module M00549, complete in this genome)
Step 1: alpha-D-Glucose => alpha-D-Glucose 6-phosphate. ATP + alpha-D-Glucose <=> ADP + alpha-D-Glucose 6-phosphate (R01786, EC 2.7.1.1). Catalysed by hexokinase: 109210780, 109212980, 109217105, 109223998, 109234280, 109241760.
Step 2: alpha-D-Glucose 6-phosphate => D-Glucose 1-phosphate. D-Glucose 1-phosphate <=> alpha-D-Glucose 6-phosphate (R00959, EC 5.4.2.2). Catalysed by phosphoglucomutase: 109216770, 109229085, 109236830.
Step 3: D-Glucose 1-phosphate => UDP-glucose. UTP + D-Glucose 1-phosphate <=> Diphosphate + UDP-glucose (R00289, EC 2.7.7.64, 2.7.7.9). Catalysed by UTP--glucose-1-phosphate uridylyltransferase: 109216357, 109225282, 109239843; UDP-sugar pyrophosphorylase: 109234273.

UDP-Xyl/L-Ara biosynthesis, UDP-Glc => UDP-Xyl => UDP-L-Ala (module M00997, complete in this genome)
Step 1: UDP-glucose => UDP-glucuronate. UDP-glucose + H2O + 2 NAD+ <=> UDP-glucuronate + 2 NADH + 2 H+ (R00286, EC 1.1.1.22). Catalysed by UDPglucose 6-dehydrogenase: 109212520, 109218818, 109227483, 109234574, 109242584.
Step 2: UDP-glucuronate => UDP-D-xylose. UDP-glucuronate <=> UDP-D-xylose + CO2 (R01384, EC 4.1.1.35). Catalysed by UDP-glucuronate decarboxylase: 109207828, 109211052, 109212721, 109217600, 109222384, 109225572, 109226796, 109232015, 109240356, 109240806, 109241277; UDP-apiose/xylose synthase: 109226867, 109242617, 109244427.
Step 3: UDP-D-xylose <=> UDP-L-arabinose. UDP-L-arabinose <=> UDP-D-xylose (R01473, EC 5.1.3.5). Catalysed by UDP-arabinose 4-epimerase: 109208268, 109209128, 109212531, 109226597.

UDP-L-Rha biosynthesis, UDP-Glc => UDP-L-Rha (module M01021, complete in this genome)
Step 1: UDP-glucose => UDP-4-dehydro-6-deoxy-D-glucose. UDP-glucose <=> UDP-4-dehydro-6-deoxy-D-glucose + H2O (R00293, EC 4.2.1.76). Catalysed by UDP-glucose 4,6-dehydratase: 109217833, 109230712, 109236693.
Step 2: UDP-4-dehydro-6-deoxy-D-glucose <=> UDP-4-keto-rhamnose (R08704, EC 1.1.1.-, 5.1.3.-). Catalysed by 3,5-epimerase/4-reductase: 109226774.
Step 3: UDP-4-keto-rhamnose => UDP-L-rhamnose. UDP-4-keto-rhamnose + NADPH + H+ <=> UDP-L-rhamnose + NADP+ (R08705, EC 1.1.1.-). Catalysed by 3,5-epimerase/4-reductase: 109226774.

UDP-GlcA biosynthesis, myo-inositol => GlcA => UDP-GlcA (module M00994, complete in this genome)
Step 1: myo-Inositol => D-Glucuronate. myo-Inositol + Oxygen <=> D-Glucuronate + H2O (R01184, EC 1.13.99.1). Catalysed by inositol oxygenase: 109220333, 109227168, 109231369, 109240336.
Step 2: D-Glucuronate => D-Glucuronate 1-phosphate. ATP + D-Glucuronate <=> ADP + D-Glucuronate 1-phosphate (R01476, EC 2.7.1.43). Catalysed by glucuronokinase: 109216836, 109219967.
Step 3: D-Glucuronate 1-phosphate => UDP-glucuronate. UTP + D-Glucuronate 1-phosphate <=> Diphosphate + UDP-glucuronate (R01381, EC 2.7.7.64). Catalysed by UDP-sugar pyrophosphorylase: 109234273.

GDP-Man biosynthesis, Man => GDP-Man (module M01015, complete in this genome)
Step 1: D-Mannose => D-Mannose 6-phosphate. ATP + D-Mannose <=> ADP + D-Mannose 6-phosphate (R01326, EC 2.7.1.1). Catalysed by hexokinase: 109210780, 109212980, 109217105, 109223998, 109234280, 109241760.
Step 2: D-Mannose 6-phosphate <=> D-Mannose 1-phosphate (R01818, EC 5.4.2.8). Catalysed by phosphomannomutase: 109214808, 109218490.
Step 3: D-Mannose 1-phosphate => GDP-mannose. GTP + D-Mannose 1-phosphate <=> Diphosphate + GDP-mannose (R00885, EC 2.7.7.13). Catalysed by mannose-1-phosphate guanylyltransferase: 109227518, 109229466, 109231009, 109236531, 109238571.

UDP-L-Ara biosynthesis, L-Ala => UDP-L-Ala (module M00998, complete in this genome)
Step 1: L-Arabinose => beta-L-Arabinose 1-phosphate. ATP + L-Arabinose <=> ADP + beta-L-Arabinose 1-phosphate (R01754, EC 2.7.1.46). Catalysed by L-arabinokinase: 109216282, 109220448.
Step 2: beta-L-Arabinose 1-phosphate => UDP-L-arabinose. UTP + beta-L-Arabinose 1-phosphate <=> Diphosphate + UDP-L-arabinose (R03077, EC 2.7.7.64). Catalysed by UDP-sugar pyrophosphorylase: 109234273.

GDP-L-Fuc biosynthesis, GDP-Man => GDP-L-Fuc (module M01016, complete in this genome)
Step 1: GDP-mannose => GDP-4-dehydro-6-deoxy-D-mannose. GDP-mannose <=> GDP-4-dehydro-6-deoxy-D-mannose + H2O (R00888, EC 4.2.1.47). Catalysed by GDPmannose 4,6-dehydratase: 109212848, 109213378.
Step 2: GDP-4-dehydro-6-deoxy-D-mannose => GDP-L-fucose. GDP-L-fucose + NADP+ <=> GDP-4-dehydro-6-deoxy-D-mannose + NADPH + H+ (R05692, EC 1.1.1.271). Catalysed by GDP-L-fucose synthase: 109234537.

GDP-L-Fuc biosynthesis, L-Fuc => GDP-L-Fuc (module M01001, complete in this genome)
Step 1: L-Fucose => L-Fucose 1-phosphate. ATP + L-Fucose <=> ADP + L-Fucose 1-phosphate (R03161, EC 2.7.1.52). Catalysed by fucokinase / fucose-1-phosphate guanylyltransferase: 109227812.
Step 2: L-Fucose 1-phosphate => GDP-L-fucose. GTP + L-Fucose 1-phosphate <=> Diphosphate + GDP-L-fucose (R01951, EC 2.7.7.30). Catalysed by fucokinase / fucose-1-phosphate guanylyltransferase: 109227812.

CMP-KDO biosynthesis, ribulose-5P => CMP-KDO (module M00063, partly present)
Step 1: D-Ribulose 5-phosphate => D-Arabinose 5-phosphate. D-Arabinose 5-phosphate <=> D-Ribulose 5-phosphate (R01530, EC 5.3.1.13). Catalysed by arabinose-5-phosphate isomerase: 109207836.
Step 2: D-Arabinose 5-phosphate => 3-Deoxy-D-manno-octulosonate 8-phosphate. 3-Deoxy-D-manno-octulosonate 8-phosphate + Orthophosphate <=> Phosphoenolpyruvate + D-Arabinose 5-phosphate + H2O (R03254, EC 2.5.1.55). Catalysed by 2-dehydro-3-deoxyphosphooctonate aldolase (KDO 8-P synthase): 109205165.
Step 3: 3-Deoxy-D-manno-octulosonate 8-phosphate => 3-Deoxy-D-manno-octulosonate. Reaction R03350. No gene is listed for this step.
Step 4: 3-Deoxy-D-manno-octulosonate => CMP-3-deoxy-D-manno-octulosonate. CTP + 3-Deoxy-D-manno-octulosonate <=> Diphosphate + CMP-3-deoxy-D-manno-octulosonate (R03351, EC 2.7.7.38). Catalysed by 3-deoxy-manno-octulosonate cytidylyltransferase (CMP-KDO synthetase): 109228936, 109230746.

Further reactions
  D-Fructose 6-phosphate <=> D-Mannose 6-phosphate. D-Mannose 6-phosphate <=> D-Fructose 6-phosphate (R00772, EC 5.3.1.8). Catalysed by mannose-6-phosphate isomerase: 109224778, 109228597, 109239584.
  N-Acetyl-alpha-D-galactosamine 1-phosphate => UDP-N-acetyl-D-galactosamine. UTP + N-Acetyl-alpha-D-galactosamine 1-phosphate <=> Diphosphate + UDP-N-acetyl-D-galactosamine (R10183, EC 2.7.7.83). Catalysed by UDP-N-acetylglucosamine/UDP-N-acetylgalactosamine diphosphorylase: 109209922.
  alpha-D-Galactose 1-phosphate => UDP-alpha-D-galactose. UDP-glucose + alpha-D-Galactose 1-phosphate <=> D-Glucose 1-phosphate + UDP-alpha-D-galactose (R00955, EC 2.7.7.12). Catalysed by UDPglucose--hexose-1-phosphate uridylyltransferase: 109223313.
  UDP-glucuronate <=> UDP-D-galacturonate (R01385, EC 5.1.3.6). Catalysed by UDP-glucuronate 4-epimerase: 109205898, 109206685, 109208804, 109211977, 109213482, 109215700, 109224890, 109227689, 109235680.
  UDP-glucose <=> UDP-alpha-D-galactose (R00291, EC 5.1.3.2). Catalysed by UDP-glucose 4-epimerase: 109211731, 109239258, 109241184.
  D-Glucose 1-phosphate => ADP-glucose. ATP + D-Glucose 1-phosphate <=> Diphosphate + ADP-glucose (R00948, EC 2.7.7.27). Catalysed by glucose-1-phosphate adenylyltransferase: 109218647, 109222252, 109227102, 109234240, 109240477, 109241788.
  GDP-mannose <=> GDP-L-galactose (R00889, EC 5.1.3.18). Catalysed by GDP-D-mannose 3', 5'-epimerase: 109210224, 109220842.
  GDP-mannose <=> GDP-L-gulose (R07672, EC 5.1.3.18). Catalysed by GDP-D-mannose 3', 5'-epimerase: 109210224, 109220842.
  alpha-D-Glucose 6-phosphate <=> D-Fructose 6-phosphate (R13199, EC 5.3.1.9). Catalysed by glucose-6-phosphate isomerase: 109227287, 109232391.
  UDP-glucose => UDP-6-sulfoquinovose. UDP-glucose + Sulfite <=> UDP-6-sulfoquinovose + H2O (R05775, EC 3.13.1.1). Catalysed by UDP-sulfoquinovose synthase: 109231403.
  UDP-glucuronate => UDP-apiose. UDP-glucuronate <=> UDP-apiose + CO2 (R01386). Catalysed by UDP-apiose/xylose synthase: 109226867, 109242617, 109244427.
  UDP-L-arabinose <=> UDP-L-arabinofuranose (R09009, EC 5.4.99.30). Catalysed by reversibly glycosylated polypeptide / UDP-arabinopyranose mutase: 109211841, 109212729, 109214060, 109216309, 109224072, 109237635, 109240973, 109242807, 109244811.
  D-Fructose => D-Fructose 6-phosphate. ATP + D-Fructose <=> ADP + D-Fructose 6-phosphate (R00760, EC 2.7.1.1, 2.7.1.4). Catalysed by hexokinase: 109210780, 109212980, 109217105, 109223998, 109234280, 109241760; fructokinase: 109206793, 109208885, 109209744, 109218287, 109231986, 109237608.
  D-Glucosamine => D-Glucosamine 6-phosphate. ATP + D-Glucosamine <=> ADP + D-Glucosamine 6-phosphate (R01961, EC 2.7.1.1). Catalysed by hexokinase: 109210780, 109212980, 109217105, 109223998, 109234280, 109241760.
  D-Galacturonate => 1-Phospho-alpha-D-galacturonate. ATP + D-Galacturonate <=> ADP + 1-Phospho-alpha-D-galacturonate (R01980, EC 2.7.1.44). Catalysed by galacturonokinase: 109238090.
  N-Acetyl-D-galactosamine => N-Acetyl-alpha-D-galactosamine 1-phosphate. N-Acetyl-D-galactosamine + ATP <=> N-Acetyl-alpha-D-galactosamine 1-phosphate + ADP (R08967, EC 2.7.1.157). Catalysed by N-acetylgalactosamine kinase: 109207994, 109217520.

Modules complete in this genome
  UDP-Glc biosynthesis, Glc => UDP-Glc (M00549)
  UDP-GlcNAc biosynthesis, eukaryotes, Fru-6P => UDP-GlcNAc (M00892)
  UDP-L-Ara biosynthesis, L-Ala => UDP-L-Ala (M00998)
  GDP-L-Fuc biosynthesis, GDP-Man => GDP-L-Fuc (M01016)
  UDP-Xyl/L-Ara biosynthesis, UDP-Glc => UDP-Xyl => UDP-L-Ala (M00997)
  UDP-GlcA/GalA biosynthesis, UDP-Glc => UDP-GlcA => UDP-GalA (M00999)
  UDP-L-Rha biosynthesis, UDP-Glc => UDP-L-Rha (M01021)
  UDP-GlcA biosynthesis, myo-inositol => GlcA => UDP-GlcA (M00994)
  UDP-GlcNAc biosynthesis, GlcNAc => UDP-GlcNAc (M01003)
  GDP-Man biosynthesis, Man => GDP-Man (M01015)
  GDP-L-Fuc biosynthesis, L-Fuc => GDP-L-Fuc (M01001)
  GDP-Man biosynthesis, Fru-6P => GDP-Man (M01000)
